ecYeastGEM_Osm (SysBioChalmers/workshops): Reactions with no subsystem (part 6 of 20)
Organism: Saccharomyces cerevisiae S288C
4272 reactions and 1137 genes.

- -> prot_P32264 in the cytoplasm. prot_P32264_exchange, encoded by PRO1.
- -> prot_P32288 in the cytoplasm. prot_P32288_exchange, encoded by GLN1.
- -> prot_P32316 in the cytoplasm. prot_P32316_exchange, encoded by ACH1.
- -> prot_P32340 in the cytoplasm. prot_P32340_exchange, encoded by NDI1.
- H+ [mitochondrion] + NADH [mitochondrion] + ubiquinone-6 [mitochondrion] + 5.5556e-07 prot_P32340 [cytoplasm] -> NAD [mitochondrion] + ubiquinol-6 [mitochondrion]. NADH:ubiquinone oxidoreductase (No1), encoded by NDI1.
- -> prot_P32352 in the cytoplasm. prot_P32352_exchange, encoded by ERG2.
- -> prot_P32356 in the cytoplasm. prot_P32356_exchange, encoded by NTH1.
- -> prot_P32366 in the cytoplasm. prot_P32366_exchange, encoded by VMA6.
- -> prot_P32368 in the cytoplasm. prot_P32368_exchange, encoded by SAC1.
- -> prot_P32377 in the cytoplasm. prot_P32377_exchange, encoded by MVD1.
- -> prot_P32419 in the cytoplasm. prot_P32419_exchange, encoded by MDH3.
- -> prot_P32449 in the cytoplasm. prot_P32449_exchange, encoded by ARO4.
- -> prot_P32469 in the cytoplasm. prot_P32469_exchange, encoded by DPH5.
- -> prot_P32473 in the cytoplasm. prot_P32473_exchange, encoded by PDB1.
- -> prot_P32476 in the cytoplasm. prot_P32476_exchange, encoded by ERG1.
- -> prot_P32477 in the cytoplasm. prot_P32477_exchange, encoded by GSH1.
- -> prot_P32563 in the cytoplasm. prot_P32563_exchange, encoded by VPH1.
- -> prot_P32573 in the cytoplasm. prot_P32573_exchange, encoded by SPS19.
- -> prot_P32582 in the cytoplasm. prot_P32582_exchange, encoded by CYS4.
- -> prot_P32614 in the cytoplasm. prot_P32614_exchange, encoded by FRD1.
- -> prot_P32642 in the cytoplasm. prot_P32642_exchange, encoded by GRX4.
- -> prot_P32771 in the cytoplasm. prot_P32771_exchange, encoded by SFA1.
- -> prot_P32796 in the cytoplasm. prot_P32796_exchange, encoded by CAT2.
- -> prot_P32799 in the cytoplasm. prot_P32799_exchange, encoded by COX13.
- -> prot_P32861 in the cytoplasm. prot_P32861_exchange, encoded by UGP1.
- -> prot_P32875 in the cytoplasm. prot_P32875_exchange, encoded by LIP5.
- -> prot_P32891 in the cytoplasm. prot_P32891_exchange, encoded by DLD1.
- -> prot_P32895 in the cytoplasm. prot_P32895_exchange, encoded by PRS1.
- -> prot_P33315 in the cytoplasm. prot_P33315_exchange, encoded by TKL2.
- -> prot_P33317 in the cytoplasm. prot_P33317_exchange, encoded by DUT1.
- -> prot_P33327 in the cytoplasm. prot_P33327_exchange, encoded by GDH2.
- -> prot_P33330 in the cytoplasm. prot_P33330_exchange, encoded by SER1.
- -> prot_P33401 in the cytoplasm. prot_P33401_exchange, encoded by PGM1.
- -> prot_P33421 in the cytoplasm. prot_P33421_exchange, encoded by SDH3.
- -> prot_P33734 in the cytoplasm. prot_P33734_exchange, encoded by HIS7.
- -> prot_P34227 in the cytoplasm. prot_P34227_exchange, encoded by PRX1.
- hydrogen peroxide [mitochondrion] + TRX1 [mitochondrion] + 2.9026e-07 prot_P25372 [cytoplasm] + 2.9026e-07 prot_P34227 [cytoplasm] -> 2 H2O [mitochondrion] + TRX1 disulphide [mitochondrion]. hydrogen peroxide reductase (thioredoxin) (No1), encoded by PRX1 and TRX3.
- -> prot_P35172 in the cytoplasm. prot_P35172_exchange, encoded by NTH2.
- -> prot_P35202 in the cytoplasm. prot_P35202_exchange, encoded by THI80.
- -> prot_P36010 in the cytoplasm. prot_P36010_exchange, encoded by YNK1.
- -> prot_P36013 in the cytoplasm. prot_P36013_exchange, encoded by MAE1.
- -> prot_P36051 in the cytoplasm. prot_P36051_exchange, encoded by MCD4.
- -> prot_P36060 in the cytoplasm. prot_P36060_exchange, encoded by MCR1.
- pmet_r_4197 [mitochondrion] + 2.5253e-07 prot_P36060 [cytoplasm] -> H+ [mitochondrion] + NAD [mitochondrion] + 2 Ferrocytochrome b5 [mitochondrion]. NADH-cytochrome b5 reductase 1 (EC 1.6.2.2) (Microsomal cytochrome b reductase) (P35) (No2), encoded by MCR1.
- H+ + NAD + 2 Ferrocytochrome b5 -> pmet_r_4197_REV in the mitochondrion. NADH-cytochrome b5 reductase 1 (EC 1.6.2.2) (Microsomal cytochrome b reductase) (P35) (reversible) (arm), encoded by CBR1 or MCR1 or PGA3.
- 9.2593e-07 prot_P38626 [cytoplasm] + pmet_r_4197_REV [mitochondrion] -> NADH [mitochondrion] + 2 Ferricytochrome b5 [mitochondrion]. NADH-cytochrome b5 reductase 1 (EC 1.6.2.2) (Microsomal cytochrome b reductase) (P35) (reversible) (No1), encoded by CBR1.
- NADH + 2 Ferricytochrome b5 -> pmet_r_4197 in the mitochondrion. NADH-cytochrome b5 reductase 1 (EC 1.6.2.2) (Microsomal cytochrome b reductase) (P35) (arm), encoded by CBR1 or MCR1 or PGA3.
- 2.5253e-07 prot_P38626 [cytoplasm] + pmet_r_4197 [mitochondrion] -> H+ [mitochondrion] + NAD [mitochondrion] + 2 Ferrocytochrome b5 [mitochondrion]. NADH-cytochrome b5 reductase 1 (EC 1.6.2.2) (Microsomal cytochrome b reductase) (P35) (No1), encoded by CBR1.
- 2.5253e-07 prot_Q12746 [cytoplasm] + pmet_r_4197 [mitochondrion] -> H+ [mitochondrion] + NAD [mitochondrion] + 2 Ferrocytochrome b5 [mitochondrion]. NADH-cytochrome b5 reductase 1 (EC 1.6.2.2) (Microsomal cytochrome b reductase) (P35) (No3), encoded by PGA3.
- 9.2593e-07 prot_P36060 [cytoplasm] + pmet_r_4197_REV [mitochondrion] -> NADH [mitochondrion] + 2 Ferricytochrome b5 [mitochondrion]. NADH-cytochrome b5 reductase 1 (EC 1.6.2.2) (Microsomal cytochrome b reductase) (P35) (reversible) (No2), encoded by MCR1.
- 9.2593e-07 prot_Q12746 [cytoplasm] + pmet_r_4197_REV [mitochondrion] -> NADH [mitochondrion] + 2 Ferricytochrome b5 [mitochondrion]. NADH-cytochrome b5 reductase 1 (EC 1.6.2.2) (Microsomal cytochrome b reductase) (P35) (reversible) (No3), encoded by PGA3.
- -> prot_P36088 in the cytoplasm. prot_P36088_exchange, encoded by YKL069W.
- -> prot_P36136 in the cytoplasm. prot_P36136_exchange, encoded by SHB17.
- -> prot_P36148 in the cytoplasm. prot_P36148_exchange, encoded by GPT2.
- -> prot_P36150 in the cytoplasm. prot_P36150_exchange, encoded by MET1.
- -> prot_P36421 in the cytoplasm. prot_P36421_exchange, encoded by TYS1.
- -> prot_P37012 in the cytoplasm. prot_P37012_exchange, encoded by PGM2.
- -> prot_P37254 in the cytoplasm. prot_P37254_exchange, encoded by ABZ1.
- -> prot_P37291 in the cytoplasm. prot_P37291_exchange, encoded by SHM2.
- -> prot_P37292 in the cytoplasm. prot_P37292_exchange, encoded by SHM1.
- -> prot_P37293 in the cytoplasm. prot_P37293_exchange, encoded by NAT2.
- -> prot_P37298 in the cytoplasm. prot_P37298_exchange, encoded by SDH4.
- -> prot_P37299 in the cytoplasm. prot_P37299_exchange, encoded by QCR10.
- -> prot_P37303 in the cytoplasm. prot_P37303_exchange, encoded by GLY1.
- -> prot_P38009 in the cytoplasm. prot_P38009_exchange, encoded by ADE17.
- -> prot_P38013 in the cytoplasm. prot_P38013_exchange, encoded by AHP1.
- -> prot_P38063 in the cytoplasm. prot_P38063_exchange, encoded by PRS4.
- -> prot_P38067 in the cytoplasm. prot_P38067_exchange, encoded by UGA2.
- -> prot_P38075 in the cytoplasm. prot_P38075_exchange, encoded by PDX3.
- -> prot_P38077 in the cytoplasm. prot_P38077_exchange, encoded by ATP3.
- -> prot_P38088 in the cytoplasm. prot_P38088_exchange, encoded by GRS1.
- -> prot_P38113 in the cytoplasm. prot_P38113_exchange, encoded by ADH5.
- -> prot_P38115 in the cytoplasm. prot_P38115_exchange, encoded by ARA1.
- -> prot_P38137 in the cytoplasm. prot_P38137_exchange, encoded by PCS60.
- ATP [peroxisome] + CoA [peroxisome] + Oxalate [peroxisome] + 4.6296e-06 prot_P38137 [cytoplasm] -> AMP [peroxisome] + diphosphate [peroxisome] + Oxalyl-CoA [peroxisome]. oxalate:CoA ligase (AMP-forming) (No1), encoded by PCS60.
- AMP [peroxisome] + diphosphate [peroxisome] + Oxalyl-CoA [peroxisome] + 3.5162e-06 prot_P38137 [cytoplasm] -> ATP [peroxisome] + CoA [peroxisome] + Oxalate [peroxisome]. oxalate:CoA ligase (AMP-forming) (reversible) (No1), encoded by PCS60.
- -> prot_P38145 in the cytoplasm. prot_P38145_exchange, encoded by RIB5.
- -> prot_P38149 in the cytoplasm. prot_P38149_exchange, encoded by DUG2.
- -> prot_P38158 in the cytoplasm. prot_P38158_exchange, encoded by MAL32.
- -> prot_P38221 in the cytoplasm. prot_P38221_exchange, encoded by CDS1.
- -> prot_P38230 in the cytoplasm. prot_P38230_exchange, encoded by ZTA1.
- -> prot_P38286 in the cytoplasm. prot_P38286_exchange, encoded by IFA38.
- -> prot_P38426 in the cytoplasm. prot_P38426_exchange, encoded by TPS3.
- -> prot_P38427 in the cytoplasm. prot_P38427_exchange, encoded by TSL1.
- -> prot_P38620 in the cytoplasm. prot_P38620_exchange, encoded by PRS2.
- -> prot_P38625 in the cytoplasm. prot_P38625_exchange, encoded by GUA1.
- -> prot_P38626 in the cytoplasm. prot_P38626_exchange, encoded by CBR1.
- pmet_r_4196 [endoplasmic reticulum] + 2.5253e-07 prot_P38626 [cytoplasm] -> H+ [endoplasmic reticulum] + NAD [endoplasmic reticulum] + 2 Ferrocytochrome b5 [endoplasmic reticulum]. NADH:ferricytochrome-b5 oxidoreductase (No1), encoded by CBR1.
- H+ + NAD + 2 Ferrocytochrome b5 -> pmet_r_4196_REV in the endoplasmic reticulum. NADH:ferricytochrome-b5 oxidoreductase (reversible) (arm), encoded by CBR1 or PGA3.
- 9.2593e-07 prot_P38626 [cytoplasm] + pmet_r_4196_REV [endoplasmic reticulum] -> NADH [endoplasmic reticulum] + 2 Ferricytochrome b5 [endoplasmic reticulum]. NADH:ferricytochrome-b5 oxidoreductase (reversible) (No1), encoded by CBR1.
- NADH + 2 Ferricytochrome b5 -> pmet_r_4196 in the endoplasmic reticulum. NADH:ferricytochrome-b5 oxidoreductase (arm), encoded by CBR1 or PGA3.
- pmet_r_4196 [endoplasmic reticulum] + 2.5253e-07 prot_Q12746 [cytoplasm] -> H+ [endoplasmic reticulum] + NAD [endoplasmic reticulum] + 2 Ferrocytochrome b5 [endoplasmic reticulum]. NADH:ferricytochrome-b5 oxidoreductase (No2), encoded by PGA3.
- 9.2593e-07 prot_Q12746 [cytoplasm] + pmet_r_4196_REV [endoplasmic reticulum] -> NADH [endoplasmic reticulum] + 2 Ferricytochrome b5 [endoplasmic reticulum]. NADH:ferricytochrome-b5 oxidoreductase (reversible) (No2), encoded by PGA3.
- -> prot_P38627 in the cytoplasm. prot_P38627_exchange, encoded by URA8.
- -> prot_P38628 in the cytoplasm. prot_P38628_exchange, encoded by PCM1.
- -> prot_P38631 in the cytoplasm. prot_P38631_exchange, encoded by FKS1.
- -> prot_P38689 in the cytoplasm. prot_P38689_exchange, encoded by PRS3.
- -> prot_P38707 in the cytoplasm. prot_P38707_exchange, encoded by DED81.
- -> prot_P38708 in the cytoplasm. prot_P38708_exchange, encoded by YHR020W.
- -> prot_P38715 in the cytoplasm. prot_P38715_exchange, encoded by GRE3.
- -> prot_P38720 in the cytoplasm. prot_P38720_exchange, encoded by GND1.
- -> prot_P38787 in the cytoplasm. prot_P38787_exchange, encoded by PAN5.
- -> prot_P38791 in the cytoplasm. prot_P38791_exchange, encoded by DYS1.
- H2O [cytoplasm] + spermidine [cytoplasm] + ubiquinone-6 [mitochondrion] + 0.018519 prot_P38791 [cytoplasm] -> 4-aminobutanal [cytoplasm] + trimethylenediamine [cytoplasm] + ubiquinol-6 [mitochondrion]. deoxyhypusine synthase, cytosolic/mitochondrial (No1), encoded by DYS1.
- -> prot_P38795 in the cytoplasm. prot_P38795_exchange, encoded by QNS1.
- -> prot_P38816 in the cytoplasm. prot_P38816_exchange, encoded by TRR2.
- -> prot_P38824 in the cytoplasm. prot_P38824_exchange, encoded by COX23.
- -> prot_P38840 in the cytoplasm. prot_P38840_exchange, encoded by ARO9.
- -> prot_P38891 in the cytoplasm. prot_P38891_exchange, encoded by BAT1.
- -> prot_P38972 in the cytoplasm. prot_P38972_exchange, encoded by ADE6.
- -> prot_P38986 in the cytoplasm. prot_P38986_exchange, encoded by ASP1.
- -> prot_P38993 in the cytoplasm. prot_P38993_exchange, encoded by FET3.
- -> prot_P38998 in the cytoplasm. prot_P38998_exchange, encoded by LYS1.
- -> prot_P38999 in the cytoplasm. prot_P38999_exchange, encoded by LYS9.
- -> prot_P39002 in the cytoplasm. prot_P39002_exchange, encoded by FAA3.
- -> prot_P39105 in the cytoplasm. prot_P39105_exchange, encoded by PLB1.
- -> prot_P39109 in the cytoplasm. prot_P39109_exchange, encoded by YCF1.
- -> prot_P39518 in the cytoplasm. prot_P39518_exchange, encoded by FAA2.
- -> prot_P39522 in the cytoplasm. prot_P39522_exchange, encoded by ILV3.
- -> prot_P39533 in the cytoplasm. prot_P39533_exchange, encoded by ACO2.
- -> prot_P39676 in the cytoplasm. prot_P39676_exchange, encoded by YHB1.
- NADH + 2 oxygen + 2 nitric oxide + 3.3467e-06 prot_P39676 -> H+ + NAD + 2 nitrate in the cytoplasm. nitric oxide, NADPH2:oxygen oxidoreductase (No1), encoded by YHB1.
- NADPH + 2 oxygen + 2 nitric oxide + 4.1459e-07 prot_P39676 -> H+ + NADP(+) + 2 nitrate in the cytoplasm. Flavohemoprotein (EC 1.14.12.17) (Flavohemoglobin) (Hemoglobin-like protein) (Nitric oxide dioxygenase) (NO oxygenase) (NOD) (No1), encoded by YHB1.
- -> prot_P39683 in the cytoplasm. prot_P39683_exchange, encoded by NPT1.
- -> prot_P39692 in the cytoplasm. prot_P39692_exchange, encoded by MET10.
- -> prot_P39708 in the cytoplasm. prot_P39708_exchange, encoded by GDH3.
- -> prot_P39714 in the cytoplasm. prot_P39714_exchange, encoded by BDH1.
- -> prot_P39726 in the cytoplasm. prot_P39726_exchange, encoded by GCV3.
- -> prot_P39730 in the cytoplasm. prot_P39730_exchange, encoded by FUN12.
- -> prot_P39954 in the cytoplasm. prot_P39954_exchange, encoded by SAH1.
- -> prot_P39965 in the cytoplasm. prot_P39965_exchange, encoded by AIM10.
- ATP [mitochondrion] + L-proline [mitochondrion] + tRNA(Pro) [mitochondrion] + 4.9603e-05 prot_P39965 [cytoplasm] -> AMP [mitochondrion] + diphosphate [mitochondrion] + Pro-tRNA(Pro) [mitochondrion]. L-proline:tRNA(Pro) ligase (AMP-forming) (No1), encoded by AIM10.
- -> prot_P39976 in the cytoplasm. prot_P39976_exchange, encoded by DLD3.
- -> prot_P39986 in the cytoplasm. prot_P39986_exchange, encoded by SPF1.
- ATP [cytoplasm] + H2O [cytoplasm] + Mn(2+) [cytoplasm] + 1.1111e-05 prot_P39986 [cytoplasm] -> ADP [cytoplasm] + H+ [cytoplasm] + phosphate [cytoplasm] + Mn(2+) [endoplasmic reticulum]. Manganese-transporting ATPase 1 (EC 3.6.3.-) (No1), encoded by SPF1.
- ADP [cytoplasm] + H+ [cytoplasm] + phosphate [cytoplasm] + Mn(2+) [endoplasmic reticulum] + 1.3889e-05 prot_P39986 [cytoplasm] -> ATP [cytoplasm] + H2O [cytoplasm] + Mn(2+) [cytoplasm]. Manganese-transporting ATPase 1 (EC 3.6.3.-) (reversible) (No1), encoded by SPF1.
- H+ [cytoplasm] + Mn(2+) [cytoplasm] -> H+ [extracellular] + Mn(2+) [extracellular]. Mn(2+) transport (reversible), encoded by HIP1.
- H+ [extracellular] + Mn(2+) [extracellular] -> H+ [cytoplasm] + Mn(2+) [cytoplasm]. Mn(2+) transport, encoded by HIP1.
- -> prot_P40017 in the cytoplasm. prot_P40017_exchange, encoded by YAT2.
- -> prot_P40029 in the cytoplasm. prot_P40029_exchange, encoded by MXR1.
- -> prot_P40047 in the cytoplasm. prot_P40047_exchange, encoded by ALD5.
- -> prot_P40054 in the cytoplasm. prot_P40054_exchange, encoded by SER3.
- -> prot_P40106 in the cytoplasm. prot_P40106_exchange, encoded by GPP2.
- 2.489e-05 prot_P40106 + pmet_r_4435 -> glycerol + phosphate in the cytoplasm. glycerol-1-phosphate phosphohydrolase (No2), encoded by GPP2.
- glycerol [cytoplasm] -> glycerol [extracellular]. glycerol transport via channel, encoded by AQY3 or FPS1.
- glycerol [extracellular] + H+ [extracellular] -> glycerol [cytoplasm] + H+ [cytoplasm]. glycerol transport, encoded by STL1 or GUP1 or GUP2.
- glycerol [cytoplasm] -> glycerol [lipid particle]. glycerol transport, lipid particle-cytoplasm (reversible), no gene assigned.
- glycerol [lipid particle] -> glycerol [cytoplasm]. glycerol transport, lipid particle-cytoplasm, no gene assigned.
- -> prot_P40215 in the cytoplasm. prot_P40215_exchange, encoded by NDE1.
- -> prot_P40319 in the cytoplasm. prot_P40319_exchange, encoded by ELO3.
- -> prot_P40363 in the cytoplasm. prot_P40363_exchange, encoded by YJL068C.
- -> prot_P40471 in the cytoplasm. prot_P40471_exchange, encoded by AYR1.
- -> prot_P40495 in the cytoplasm. prot_P40495_exchange, encoded by LYS12.
- -> prot_P40506 in the cytoplasm. prot_P40506_exchange, encoded by CAB2.
- -> prot_P40510 in the cytoplasm. prot_P40510_exchange, encoded by SER33.
- -> prot_P40580 in the cytoplasm. prot_P40580_exchange, encoded by IRC24.
- -> prot_P40581 in the cytoplasm. prot_P40581_exchange, encoded by HYR1.
- -> prot_P40825 in the cytoplasm. prot_P40825_exchange, encoded by ALA1.
- -> prot_P40970 in the cytoplasm. prot_P40970_exchange, encoded by LCB2.
- -> prot_P40989 in the cytoplasm. prot_P40989_exchange, encoded by GSC2.
- -> prot_P41277 in the cytoplasm. prot_P41277_exchange, encoded by GPP1.
- 2.489e-05 prot_P41277 + pmet_r_4435 -> glycerol + phosphate in the cytoplasm. glycerol-1-phosphate phosphohydrolase (No1), encoded by GPP1.
- -> prot_P41338 in the cytoplasm. prot_P41338_exchange, encoded by ERG10.
- -> prot_P41807 in the cytoplasm. prot_P41807_exchange, encoded by VMA13.
- -> prot_P41903 in the cytoplasm. prot_P41903_exchange, encoded by TES1.
- -> prot_P41911 in the cytoplasm. prot_P41911_exchange, encoded by GPD2.
- -> prot_P41921 in the cytoplasm. prot_P41921_exchange, encoded by GLR1.
- -> prot_P41939 in the cytoplasm. prot_P41939_exchange, encoded by IDP2.
- -> prot_P41940 in the cytoplasm. prot_P41940_exchange, encoded by PSA1.
- -> prot_P42826 in the cytoplasm. prot_P42826_exchange, encoded by XKS1.
- -> prot_P43123 in the cytoplasm. prot_P43123_exchange, encoded by QRI1.
- -> prot_P43567 in the cytoplasm. prot_P43567_exchange, encoded by AGX1.
- -> prot_P43616 in the cytoplasm. prot_P43616_exchange, encoded by DUG1.
- -> prot_P43635 in the cytoplasm. prot_P43635_exchange, encoded by CIT3.
- -> prot_P46151 in the cytoplasm. prot_P46151_exchange, encoded by MET12.
- -> prot_P46367 in the cytoplasm. prot_P46367_exchange, encoded by ALD4.
- -> prot_P46655 in the cytoplasm. prot_P46655_exchange, encoded by GUS1.
- -> prot_P46681 in the cytoplasm. prot_P46681_exchange, encoded by DLD2.
- -> prot_P46995 in the cytoplasm. prot_P46995_exchange, encoded by SET2.
- -> prot_P47039 in the cytoplasm. prot_P47039_exchange, encoded by BNA3.
- -> prot_P47052 in the cytoplasm. prot_P47052_exchange, encoded by SDH9.
- -> prot_P47081 in the cytoplasm. prot_P47081_exchange, encoded by COX16.
- -> prot_P47119 in the cytoplasm. prot_P47119_exchange, encoded by HAM1.
- H2O + ribonucleoside 5'-triphosphate + 6.1866e-07 prot_P47119 -> diphosphate + H+ + ribonucleoside 5'-phosphate in the cytoplasm. nucleoside-triphosphate diphosphohydrolase (No1), encoded by HAM1.
- dTTP + H2O + 6.4599e-06 prot_P47119 -> diphosphate + dTMP + H+ in the cytoplasm. dTTP diphosphohydrolase (No1), encoded by HAM1.
- dTMP + H2O -> phosphate + thymidine in the cytoplasm. 5'-nucleotidase (dTMP), no gene assigned.
- ATP + thymidine -> ADP + dTMP + H+ in the cytoplasm. thymidine kinase (ATP:thymidine), no gene assigned.
- thymidine [cytoplasm] -> thymidine [extracellular]. thymidine transport (reversible), no gene assigned.
- thymidine [extracellular] -> thymidine [cytoplasm]. thymidine transport, no gene assigned.
- H2O + 2'-deoxyribonucleoside 5'-triphosphate + 6.1866e-07 prot_P47119 -> diphosphate + H+ + 2'-deoxyribonucleoside 5'-phosphate in the cytoplasm. Inosine triphosphate pyrophosphatase (ITPase) (Inosine triphosphatase) (EC 3.6.1.9) (Hydroxylaminopurine sensitivity protein 1) (Non-canonical purine NTP pyrophosphatase) (Non-standard purine NTP pyrophosphatase) (Nucleoside-triphosphate diphosphatase) (Nucleoside-triphosphate pyrophosphatase) (NTPase) (No1), encoded by HAM1.
- diphosphate + H+ + 2'-deoxyribonucleoside 5'-phosphate + 3.5162e-06 prot_P47119 -> H2O + 2'-deoxyribonucleoside 5'-triphosphate in the cytoplasm. Inosine triphosphate pyrophosphatase (ITPase) (Inosine triphosphatase) (EC 3.6.1.9) (Hydroxylaminopurine sensitivity protein 1) (Non-canonical purine NTP pyrophosphatase) (Non-standard purine NTP pyrophosphatase) (Nucleoside-triphosphate diphosphatase) (Nucleoside-triphosphate pyrophosphatase) (NTPase) (reversible) (No1), encoded by HAM1.
- -> prot_P47143 in the cytoplasm. prot_P47143_exchange, encoded by ADO1.
- -> prot_P47165 in the cytoplasm. prot_P47165_exchange, encoded by XPT1.
- 9H-xanthine + PRPP + 9.5785e-05 prot_P47165 -> diphosphate + xanthosine-5-phosphate in the cytoplasm. xanthine phosphoribosyltransferase (No1), encoded by XPT1.
- H2O + xanthosine-5-phosphate -> phosphate + xanthosine in the cytoplasm. 5'-nucleotidase (XMP), no gene assigned.
- -> prot_P47169 in the cytoplasm. prot_P47169_exchange, encoded by MET5.
- -> prot_P47176 in the cytoplasm. prot_P47176_exchange, encoded by BAT2.
- -> prot_P47912 in the cytoplasm. prot_P47912_exchange, encoded by FAA4.
- -> prot_P48015 in the cytoplasm. prot_P48015_exchange, encoded by GCV1.
- -> prot_P48360 in the cytoplasm. prot_P48360_exchange, encoded by ARH1.
- pmet_r_0043 + 5.4897e-06 prot_P48360 -> 3-hexaprenyl-4,5-dihydroxybenzoic acid in the cytoplasm. 3-hexaprenyl-4,5-dihydroxybenzoate hydroxylase (No2), encoded by ARH1.
- 3-hexaprenyl-4,5-dihydroxybenzoic acid [cytoplasm] -> 3-hexaprenyl-4,5-dihydroxybenzoic acid [mitochondrion]. 3-hexaprenyl-4,5-dihydroxybenzoate transport, no gene assigned.
- 3-hexaprenyl-4,5-dihydroxybenzoic acid [mitochondrion] -> 3-hexaprenyl-4,5-dihydroxybenzoic acid [cytoplasm]. 3-hexaprenyl-4,5-dihydroxybenzoate transport (reversible), no gene assigned.
- -> prot_P48527 in the cytoplasm. prot_P48527_exchange, encoded by MSY1.
- -> prot_P48570 in the cytoplasm. prot_P48570_exchange, encoded by LYS20.
- -> prot_P49017 in the cytoplasm. prot_P49017_exchange, encoded by COQ5.
- -> prot_P49089 in the cytoplasm. prot_P49089_exchange, encoded by ASN1.
- -> prot_P49090 in the cytoplasm. prot_P49090_exchange, encoded by ASN2.
- -> prot_P49095 in the cytoplasm. prot_P49095_exchange, encoded by GCV2.
- -> prot_P49367 in the cytoplasm. prot_P49367_exchange, encoded by LYS4.
- -> prot_P49435 in the cytoplasm. prot_P49435_exchange, encoded by APT1.
- -> prot_P49723 in the cytoplasm. prot_P49723_exchange, encoded by RNR4.
- -> prot_P49954 in the cytoplasm. prot_P49954_exchange, encoded by NIT3.
- -> prot_P50094 in the cytoplasm. prot_P50094_exchange, encoded by IMD4.
- -> prot_P50095 in the cytoplasm. prot_P50095_exchange, encoded by IMD3.
- -> prot_P50107 in the cytoplasm. prot_P50107_exchange, encoded by GLO1.
- -> prot_P50861 in the cytoplasm. prot_P50861_exchange, encoded by RIB4.
- -> prot_P52489 in the cytoplasm. prot_P52489_exchange, encoded by PYK2.
- -> prot_P52893 in the cytoplasm. prot_P52893_exchange, encoded by ALT1.
- -> prot_P52910 in the cytoplasm. prot_P52910_exchange, encoded by ACS2.
- -> prot_P53051 in the cytoplasm. prot_P53051_exchange, encoded by IMA1.
- -> prot_P53090 in the cytoplasm. prot_P53090_exchange, encoded by ARO8.
- -> prot_P53095 in the cytoplasm. prot_P53095_exchange, encoded by DSD1.
- -> prot_P53101 in the cytoplasm. prot_P53101_exchange, encoded by STR3.
- -> prot_P53128 in the cytoplasm. prot_P53128_exchange, encoded by MET13.
- -> prot_P53164 in the cytoplasm. prot_P53164_exchange, encoded by NPY1.
- -> prot_P53184 in the cytoplasm. prot_P53184_exchange, encoded by PNC1.
- -> prot_P53199 in the cytoplasm. prot_P53199_exchange, encoded by ERG26.
- -> prot_P53204 in the cytoplasm. prot_P53204_exchange, encoded by NMA2.
- -> prot_P53228 in the cytoplasm. prot_P53228_exchange, encoded by NQM1.
- -> prot_P53239 in the cytoplasm. prot_P53239_exchange, encoded by COX18.
- -> prot_P53312 in the cytoplasm. prot_P53312_exchange, encoded by LSC2.
- -> prot_P53315 in the cytoplasm. prot_P53315_exchange, encoded by SOL4.
- -> prot_P53319 in the cytoplasm. prot_P53319_exchange, encoded by GND2.
- -> prot_P53598 in the cytoplasm. prot_P53598_exchange, encoded by LSC1.
- -> prot_P53839 in the cytoplasm. prot_P53839_exchange, encoded by GOR1.
- -> prot_P53852 in the cytoplasm. prot_P53852_exchange, encoded by CRS1.
- -> prot_P53868 in the cytoplasm. prot_P53868_exchange, encoded by ALG9.
- -> prot_P53982 in the cytoplasm. prot_P53982_exchange, encoded by IDP3.
- -> prot_P54113 in the cytoplasm. prot_P54113_exchange, encoded by ADE16.
- -> prot_P54115 in the cytoplasm. prot_P54115_exchange, encoded by ALD6.
- -> prot_P54781 in the cytoplasm. prot_P54781_exchange, encoded by ERG5.
- -> prot_P54783 in the cytoplasm. prot_P54783_exchange, encoded by ALO1.
- -> prot_P54838 in the cytoplasm. prot_P54838_exchange, encoded by DAK1.
- -> prot_P54839 in the cytoplasm. prot_P54839_exchange, encoded by ERG13.
- -> prot_P54861 in the cytoplasm. prot_P54861_exchange, encoded by DNM1.
- -> prot_P54885 in the cytoplasm. prot_P54885_exchange, encoded by PRO2.
- -> prot_P61829 in the cytoplasm. prot_P61829_exchange, encoded by OLI1.
- -> prot_P80210 in the cytoplasm. prot_P80210_exchange, encoded by ADE12.
- -> prot_P81449 in the cytoplasm. prot_P81449_exchange, encoded by TIM11.
- -> prot_P81450 in the cytoplasm. prot_P81450_exchange, encoded by ATP18.
- -> prot_P81451 in the cytoplasm. prot_P81451_exchange, encoded by ATP19.
- -> prot_Q00055 in the cytoplasm. prot_Q00055_exchange, encoded by GPD1.
- -> prot_Q00711 in the cytoplasm. prot_Q00711_exchange, encoded by SDH1.
- -> prot_Q00764 in the cytoplasm. prot_Q00764_exchange, encoded by TPS1.
- -> prot_Q00955 in the cytoplasm. prot_Q00955_exchange, encoded by ACC1.
- -> prot_Q01217 in the cytoplasm. prot_Q01217_exchange, encoded by ARG56.
- -> prot_Q01519 in the cytoplasm. prot_Q01519_exchange, encoded by COX12.
- -> prot_Q01574 in the cytoplasm. prot_Q01574_exchange, encoded by ACS1.
- -> prot_Q01662 in the cytoplasm. prot_Q01662_exchange, encoded by MAP1.
- -> prot_Q01976 in the cytoplasm. prot_Q01976_exchange, encoded by YSA1.
- H2O + ADP-ribose + 7.9365e-06 prot_Q01976 -> AMP + 2 H+ + D-ribofuranose 5-phosphate in the cytoplasm. ADP-ribose pyrophosphatase (EC 3.6.1.13) (ADP-ribose diphosphatase) (ADP-ribose phosphohydrolase) (Adenosine diphosphoribose pyrophosphatase) (ADPR-PPase) (No1), encoded by YSA1.
- AMP + 2 H+ + D-ribofuranose 5-phosphate + 3.5073e-05 prot_Q01976 -> H2O + ADP-ribose in the cytoplasm. ADP-ribose pyrophosphatase (EC 3.6.1.13) (ADP-ribose diphosphatase) (ADP-ribose phosphohydrolase) (Adenosine diphosphoribose pyrophosphatase) (ADPR-PPase) (reversible) (No1), encoded by YSA1.
- ADP-ribose [cytoplasm] -> ADP-ribose [nucleus]. ADP-ribose transport, no gene assigned.
- ADP-ribose [nucleus] -> ADP-ribose [cytoplasm]. ADP-ribose transport (reversible), no gene assigned.
- phosphate + ADP-ribose -> pmet_r_4157_REV in the cytoplasm. ADP-ribose 1''-phosphate phosphatase (EC 3.1.3.84) (EC 3.2.2.-) ([Protein ADP-ribosylglutamate] hydrolase) (reversible) (arm), encoded by POA1 or PDL32.
- 1.1871e-05 prot_P38218 + pmet_r_4157_REV -> H2O + ADP-D-ribose 1''-phosphate in the cytoplasm. ADP-ribose 1''-phosphate phosphatase (EC 3.1.3.84) (EC 3.2.2.-) ([Protein ADP-ribosylglutamate] hydrolase) (reversible) (No1), encoded by POA1.
- H2O + ADP-D-ribose 1''-phosphate -> pmet_r_4157 in the cytoplasm. ADP-ribose 1''-phosphate phosphatase (EC 3.1.3.84) (EC 3.2.2.-) ([Protein ADP-ribosylglutamate] hydrolase) (arm), encoded by POA1 or PDL32.
- pmet_r_4157 + 1.1871e-05 prot_P38218 -> phosphate + ADP-ribose in the cytoplasm. ADP-ribose 1''-phosphate phosphatase (EC 3.1.3.84) (EC 3.2.2.-) ([Protein ADP-ribosylglutamate] hydrolase) (No1), encoded by POA1.
- pmet_r_4157 + 0.0099206 prot_Q04299 -> phosphate + ADP-ribose in the cytoplasm. ADP-ribose 1''-phosphate phosphatase (EC 3.1.3.84) (EC 3.2.2.-) ([Protein ADP-ribosylglutamate] hydrolase) (No2), encoded by PDL32.
- 0.0099206 prot_Q04299 + pmet_r_4157_REV -> H2O + ADP-D-ribose 1''-phosphate in the cytoplasm. ADP-ribose 1''-phosphate phosphatase (EC 3.1.3.84) (EC 3.2.2.-) ([Protein ADP-ribosylglutamate] hydrolase) (reversible) (No2), encoded by PDL32.
- -> prot_Q02046 in the cytoplasm. prot_Q02046_exchange, encoded by MTD1.
- -> prot_Q02196 in the cytoplasm. prot_Q02196_exchange, encoded by MET14.
- -> prot_Q02207 in the cytoplasm. prot_Q02207_exchange, encoded by FOX2.
- (S)-3-hydroxytetradecanoyl-CoA [peroxisome] + NAD [peroxisome] + 7.1592e-07 prot_Q02207 [cytoplasm] -> 3-oxotetradecanoyl-CoA [peroxisome] + H+ [peroxisome] + NADH [peroxisome]. 3-hydroxyacyl-CoA dehydrogenase (3-oxotetradecanoyl-CoA) (No1), encoded by FOX2.
- H2O [peroxisome] + trans-dec-2-enoyl-CoA [peroxisome] + 7.1592e-07 prot_Q02207 [cytoplasm] -> (R)-3-hydroxydecanoyl-CoA [peroxisome]. 2-enoyl-CoA hydratase (3-hydroxydecanoyl-CoA) (No1), encoded by FOX2.
- (R)-3-hydroxydecanoyl-CoA [peroxisome] + NAD [peroxisome] + 7.1592e-07 prot_Q02207 [cytoplasm] -> 3-oxodecanoyl-CoA [peroxisome] + H+ [peroxisome] + NADH [peroxisome]. 3-hydroxyacyl-CoA dehydrogenase (3-oxodecanoyl-CoA) (No1), encoded by FOX2.
- H2O [peroxisome] + trans-dodec-2-enoyl-CoA [peroxisome] + 7.1592e-07 prot_Q02207 [cytoplasm] -> (R)-3-hydroxylauroyl-CoA [peroxisome]. 2-enoyl-CoA hydratase (3-hydroxydodecanoyl-CoA) (No1), encoded by FOX2.
- (R)-3-hydroxylauroyl-CoA [peroxisome] + NAD [peroxisome] + 7.1592e-07 prot_Q02207 [cytoplasm] -> 3-oxolauroyl-CoA [peroxisome] + H+ [peroxisome] + NADH [peroxisome]. 3-hydroxyacyl-CoA dehydrogenase (3-oxododecanoyl-CoA) (No1), encoded by FOX2.
- H2O [peroxisome] + trans-tetradec-2-enoyl-CoA [peroxisome] + 7.1592e-07 prot_Q02207 [cytoplasm] -> (S)-3-hydroxytetradecanoyl-CoA [peroxisome]. 2-enoyl-CoA hydratase (3-hydroxytetradecanoyl-CoA) (No1), encoded by FOX2.
- H2O [peroxisome] + hexadec-2-enoyl-CoA [peroxisome] + 7.1592e-07 prot_Q02207 [cytoplasm] -> (S)-3-hydroxypalmitoyl-CoA [peroxisome]. 2-enoyl-CoA hydratase (3-hydroxyhexadecanoyl-CoA) (No1), encoded by FOX2.
- (S)-3-hydroxypalmitoyl-CoA [peroxisome] + NAD [peroxisome] + 7.1592e-07 prot_Q02207 [cytoplasm] -> 3-oxopalmitoyl-CoA [peroxisome] + H+ [peroxisome] + NADH [peroxisome]. 3-hydroxyacyl-CoA dehydrogenase (3-oxohexadecanoyl-CoA) (No1), encoded by FOX2.
- H2O [peroxisome] + trans-octadec-2-enoyl-CoA [peroxisome] + 7.1592e-07 prot_Q02207 [cytoplasm] -> 3-hydroxyoctadecanoyl-CoA [peroxisome]. 2-enoyl-CoA hydratase (3-hydroxyoctadecanoyl-CoA) (No1), encoded by FOX2.
- 3-hydroxyoctadecanoyl-CoA [peroxisome] + NAD [peroxisome] + 7.1592e-07 prot_Q02207 [cytoplasm] -> 3-oxooctadecanoyl-CoA [peroxisome] + H+ [peroxisome] + NADH [peroxisome]. 3-hydroxyacyl-CoA dehydrogenase (3-oxooctadecanoyl-CoA) (No1), encoded by FOX2.
- H2O [peroxisome] + trans-hexacos-2-enoyl-CoA [peroxisome] + 7.1592e-07 prot_Q02207 [cytoplasm] -> (S)-3-hydroxyhexacosanoyl-CoA [peroxisome]. 2-enoyl-CoA hydratase (3-hydroxyhexacosanoyl-CoA) (No1), encoded by FOX2.
- (S)-3-hydroxyhexacosanoyl-CoA [peroxisome] + NAD [peroxisome] + 7.1592e-07 prot_Q02207 [cytoplasm] -> 3-oxohexacosanoyl-CoA [peroxisome] + H+ [peroxisome] + NADH [peroxisome]. 3-hydroxyacyl-CoA dehydrogenase (3-oxohexacosanoyl-CoA) (No1), encoded by FOX2.
- H2O [peroxisome] + but-2-enoyl-CoA [peroxisome] + 7.1592e-07 prot_Q02207 [cytoplasm] -> (R)-3-hydroxybutanoyl-CoA [peroxisome]. 2-enoyl-CoA hydratase (3-hydroxybutanoyl-CoA) (No1), encoded by FOX2.
- NAD [peroxisome] + (R)-3-hydroxybutanoyl-CoA [peroxisome] + 7.1592e-07 prot_Q02207 [cytoplasm] -> H+ [peroxisome] + NADH [peroxisome] + acetoacetyl-CoA [peroxisome]. 3-hydroxyacyl-CoA dehydrogenase (3-oxobutanoyl-CoA) (No1), encoded by FOX2.
- H2O [peroxisome] + trans-hex-2-enoyl-CoA [peroxisome] + 7.1592e-07 prot_Q02207 [cytoplasm] -> (R)-3-hydroxyhexanoyl-CoA [peroxisome]. 2-enoyl-CoA hydratase (3-hydroxyhexanoyl-CoA) (No1), encoded by FOX2.
- NAD [peroxisome] + (R)-3-hydroxyhexanoyl-CoA [peroxisome] + 7.1592e-07 prot_Q02207 [cytoplasm] -> H+ [peroxisome] + NADH [peroxisome] + 3-oxohexanoyl-CoA [peroxisome]. 3-hydroxyacyl-CoA dehydrogenase (3-oxohexanoyl-CoA) (No1), encoded by FOX2.
- H2O [peroxisome] + trans-oct-2-enoyl-CoA [peroxisome] + 7.1592e-07 prot_Q02207 [cytoplasm] -> (R)-3-hydroxyoctanoyl-CoA [peroxisome]. 2-enoyl-CoA hydratase (3-hydroxyoctanoyl-CoA) (No1), encoded by FOX2.
- NAD [peroxisome] + (R)-3-hydroxyoctanoyl-CoA [peroxisome] + 7.1592e-07 prot_Q02207 [cytoplasm] -> H+ [peroxisome] + NADH [peroxisome] + 3-oxooctanoyl-CoA [peroxisome]. 3-hydroxyacyl-CoA dehydrogenase (3-oxooctanoyl-CoA) (No1), encoded by FOX2.
- H2O [peroxisome] + trans-icos-2-enoyl-CoA [peroxisome] + 7.1592e-07 prot_Q02207 [cytoplasm] -> (R)-3-hydroxyicosanoyl-CoA [peroxisome]. 2-enoyl-CoA hydratase (3-hydroxyicosanoyl-CoA) (No1), encoded by FOX2.
- NAD [peroxisome] + (R)-3-hydroxyicosanoyl-CoA [peroxisome] + 7.1592e-07 prot_Q02207 [cytoplasm] -> H+ [peroxisome] + NADH [peroxisome] + 3-oxoicosanoyl-CoA [peroxisome]. 3-hydroxyacyl-CoA dehydrogenase (3-oxoicosanoyl-CoA) (No1), encoded by FOX2.
- H2O [peroxisome] + trans-docos-2-enoyl-CoA [peroxisome] + 7.1592e-07 prot_Q02207 [cytoplasm] -> (R)-3-hydroxydocosanoyl-CoA [peroxisome]. 2-enoyl-CoA hydratase (3-hydroxydocosanoyl-CoA) (No1), encoded by FOX2.
- NAD [peroxisome] + (R)-3-hydroxydocosanoyl-CoA [peroxisome] + 7.1592e-07 prot_Q02207 [cytoplasm] -> H+ [peroxisome] + NADH [peroxisome] + 3-oxodocosanoyl-CoA [peroxisome]. 3-hydroxyacyl-CoA dehydrogenase (3-oxodocosanoyl-CoA) (No1), encoded by FOX2.
- H2O [peroxisome] + trans-tetracos-2-enoyl-CoA [peroxisome] + 7.1592e-07 prot_Q02207 [cytoplasm] -> (R)-3-hydroxytetracosanoyl-CoA [peroxisome]. 2-enoyl-CoA hydratase (3-hydroxytetracosanoyl-CoA) (No1), encoded by FOX2.
- NAD [peroxisome] + (R)-3-hydroxytetracosanoyl-CoA [peroxisome] + 7.1592e-07 prot_Q02207 [cytoplasm] -> H+ [peroxisome] + NADH [peroxisome] + 3-oxotetracosanoyl-CoA [peroxisome]. 3-hydroxyacyl-CoA dehydrogenase (3-oxotetracosanoyl-CoA) (No1), encoded by FOX2.
- H2O [peroxisome] + trans-2,cis-9-hexadecadienoyl-CoA [peroxisome] + 7.1592e-07 prot_Q02207 [cytoplasm] -> (R)-3-hydroxy-cis-hexadec-9-enoyl-CoA [peroxisome]. 2-enoyl-CoA hydratase (3-hydroxy-cis-hexadec-9-enoyl-CoA) (No1), encoded by FOX2.
- NAD [peroxisome] + (R)-3-hydroxy-cis-hexadec-9-enoyl-CoA [peroxisome] + 7.1592e-07 prot_Q02207 [cytoplasm] -> H+ [peroxisome] + NADH [peroxisome] + 3-oxo-cis-hexadec-9-enoyl-CoA [peroxisome]. 3-hydroxyacyl-CoA dehydrogenase (3-oxo-cis-hexadec-9-enoyl-CoA) (No1), encoded by FOX2.
- H2O [peroxisome] + trans-2,cis-7-tetradecadienoyl-CoA [peroxisome] + 7.1592e-07 prot_Q02207 [cytoplasm] -> (R)-3-hydroxy-cis-tetradec-7-enoyl-CoA [peroxisome]. 2-enoyl-CoA hydratase (3-hydroxy-cis-tetradec-7-enoyl-CoA) (No1), encoded by FOX2.
- NAD [peroxisome] + (R)-3-hydroxy-cis-tetradec-7-enoyl-CoA [peroxisome] + 7.1592e-07 prot_Q02207 [cytoplasm] -> H+ [peroxisome] + NADH [peroxisome] + 3-oxo-cis-tetradec-7-enoyl-CoA [peroxisome]. 3-hydroxyacyl-CoA dehydrogenase (3-oxo-cis-tetradec-7-enoyl-CoA) (No1), encoded by FOX2.
- H2O [peroxisome] + trans-2,cis-5-dodecadienoyl-CoA [peroxisome] + 7.1592e-07 prot_Q02207 [cytoplasm] -> (R)-3-hydroxy-cis-dodec-5-enoyl-CoA [peroxisome]. 2-enoyl-CoA hydratase (3-hydroxy-cis-dodec-5-enoyl-CoA) (No1), encoded by FOX2.
- NAD [peroxisome] + (R)-3-hydroxy-cis-dodec-5-enoyl-CoA [peroxisome] + 7.1592e-07 prot_Q02207 [cytoplasm] -> H+ [peroxisome] + NADH [peroxisome] + 3-oxo-cis-dodec-5-enoyl-CoA [peroxisome]. 3-hydroxyacyl-CoA dehydrogenase (3-oxo-cis-dodec-5-enoyl-CoA) (No1), encoded by FOX2.
- H2O [peroxisome] + trans-2,cis-9-octadecadienoyl-CoA [peroxisome] + 7.1592e-07 prot_Q02207 [cytoplasm] -> (R)-3-hydroxy-cis-octadec-9-enoyl-CoA [peroxisome]. 2-enoyl-CoA hydratase (3-hydroxy-cis-octadec-9-enoyl-CoA) (No1), encoded by FOX2.
- NAD [peroxisome] + (R)-3-hydroxy-cis-octadec-9-enoyl-CoA [peroxisome] + 7.1592e-07 prot_Q02207 [cytoplasm] -> H+ [peroxisome] + NADH [peroxisome] + 3-oxo-cis-octadec-9-enoyl-CoA [peroxisome]. 3-hydroxyacyl-CoA dehydrogenase (3-oxo-cis-octadec-9-enoyl-CoA) (No1), encoded by FOX2.
- H2O [peroxisome] + trans-2,cis-7-hexadecadienoyl-CoA [peroxisome] + 7.1592e-07 prot_Q02207 [cytoplasm] -> (R)-3-hydroxy-cis-hexadec-7-enoyl-CoA [peroxisome]. 2-enoyl-CoA hydratase (3-hydroxy-cis-hexadec-7-enoyl-CoA) (No1), encoded by FOX2.
- NAD [peroxisome] + (R)-3-hydroxy-cis-hexadec-7-enoyl-CoA [peroxisome] + 7.1592e-07 prot_Q02207 [cytoplasm] -> H+ [peroxisome] + NADH [peroxisome] + 3-oxo-cis-hexadec-7-enoyl-CoA [peroxisome]. 3-hydroxyacyl-CoA dehydrogenase (3-oxo-cis-hexadec-7-enoyl-CoA) (No1), encoded by FOX2.
- H2O [peroxisome] + trans-2,cis-5-tetradecadienoyl-CoA [peroxisome] + 7.1592e-07 prot_Q02207 [cytoplasm] -> (R)-3-hydroxy-cis-tetradec-5-enoyl-CoA [peroxisome]. 2-enoyl-CoA hydratase (3-hydroxy-cis-tetradec-5-enoyl-CoA) (No1), encoded by FOX2.
- NAD [peroxisome] + (R)-3-hydroxy-cis-tetradec-5-enoyl-CoA [peroxisome] + 7.1592e-07 prot_Q02207 [cytoplasm] -> H+ [peroxisome] + NADH [peroxisome] + 3-oxo-cis-tetradec-5-enoyl-CoA [peroxisome]. 3-hydroxyacyl-CoA dehydrogenase (3-oxo-cis-tetradec-5-enoyl-CoA) (No1), encoded by FOX2.
- -> prot_Q03161 in the cytoplasm. prot_Q03161_exchange, encoded by YMR099C.
- alpha-D-Glucose 6-phosphate + 1.4245e-07 prot_Q03161 -> beta-D-Glucose 6-phosphate in the cytoplasm. alpha-D-Glucose 6-phosphate ketol-isomerase (No1), encoded by YMR099C.
- beta-D-Glucose 6-phosphate + 6.2282e-07 prot_Q03161 -> alpha-D-Glucose 6-phosphate in the cytoplasm. alpha-D-Glucose 6-phosphate ketol-isomerase (reversible) (No1), encoded by YMR099C.